One subsystem of Path2Models BMID000000141853, a genome-scale metabolic model of Salmonella enterica subsp. enterica serovar Typhimurium str. T000240: 2 reactions and 2 genes.
The model assigns no subsystems; reactions are grouped by the KEGG pathway of their KEGG reaction, so a group may be only a fragment of its pathway. Arrows are two-way because the pipeline did not curate directions.

1. L-tyrosine:2-oxoglutarate aminotransferase, EC 2.6.1.1, 2.6.1.5, 2.6.1.57, 2.6.1.9
   2-oxoglutarate + L-tyrosine zwitterion <=> 3-(4-hydroxyphenyl)pyruvate + L-glutamate  (intracellular)
   Genes: STMDT12_C20950 or STMDT12_C43840

2. L-Tyrosine:oxygen oxidoreductase (deaminating), EC 1.4.3.2
   H(+) + H2O + dioxygen + L-tyrosine zwitterion <=> H(+) + NH4(+) + 3-(4-hydroxyphenyl)pyruvate + hydrogen peroxide  (intracellular)
   Genes: STMDT12_C20950 or STMDT12_C43840

Genes: STMDT12_C20950, STMDT12_C43840

Subsystem: Isoquinoline alkaloid biosynthesis